Transport, Inner Membrane in an organism or community that the file does not name (part 2 of 2)
Subsystem of SRR9205572.asm1 (Gibbons-Lab/2021_microbiome_course_data), a genome-scale metabolic model of an organism or community that the file does not name. It holds 211 reactions and 77 genes.
The model file names no subsystems; reactions are grouped by the subsystem or pathway that their identifiers have in BiGG, VMH, KEGG or MetaCyc, so a group may be only a fragment of its pathway.

- H+ [periplasm] + Magnesium [periplasm] => H+ [cytosol] + Magnesium [cytosol]. Magnesium transport in via proton symport (periplasm), encoded by k141_119_162.
- M-Xylene [periplasm] <=> M-Xylene [cytosol]. Passive diffusion, no gene assigned.
- Nitrogen [periplasm] <=> Nitrogen [cytosol]. Nitrogen exchange, diffusion (periplasm), no gene assigned.
- H+ [periplasm] + Ammonium [cytosol] => H+ [cytosol] + Ammonium [periplasm]. Ammonia transport out via proton antiport, encoded by k141_39_72.
- H+ [periplasm] + Potassium [periplasm] + Nickel [cytosol] => H+ [cytosol] + Potassium [cytosol] + Nickel [periplasm]. Nickel transport out via antiport (periplasm), encoded by k141_103_118 or (k141_103_118 and k141_103_119).
- ATP [cytosol] + H2O [cytosol] + Nitrate [periplasm] => ADP [cytosol] + H+ [cytosol] + Nitrate [cytosol] + Phosphate [cytosol]. Nitrate transport via ABC system (periplasm) (EC 3.6.3.26), encoded by k141_50_4 or k141_66_186 or (k141_50_4 and k141_90_5).
- ATP [cytosol] + H2O [cytosol] + Ornithine [periplasm] => ADP [cytosol] + H+ [cytosol] + Ornithine [cytosol] + Phosphate [cytosol]. Ornithine transport via ABC system (periplasm) (EC 3.6.3.21), encoded by k141_60_69.
- ATP [cytosol] + H2O [cytosol] + 1,2-didodecanoyl-sn-glycerol 3-phosphate [cytosol] => ADP [cytosol] + H+ [cytosol] + 1,2-didodecanoyl-sn-glycerol 3-phosphate [periplasm] + Phosphate [cytosol]. Phosphatidate transport via ABC system (n-C12:0, periplasm), encoded by k141_60_91.
- ATP [cytosol] + H2O [cytosol] + 1,2-ditetradecanoyl-sn-glycerol 3-phosphate [cytosol] => ADP [cytosol] + H+ [cytosol] + 1,2-ditetradecanoyl-sn-glycerol 3-phosphate [periplasm] + Phosphate [cytosol]. Phosphatidate transport via ABC system (n-C14:0, periplasm), encoded by k141_60_91.
- ATP [cytosol] + H2O [cytosol] + 1,2-ditetradec-7-enoyl-sn-glycerol 3-phosphate [cytosol] => ADP [cytosol] + H+ [cytosol] + 1,2-ditetradec-7-enoyl-sn-glycerol 3-phosphate [periplasm] + Phosphate [cytosol]. Phosphatidate transport via ABC system (n-C14:1, periplasm), encoded by k141_60_91.
- ATP [cytosol] + H2O [cytosol] + 1,2-dihexadecanoyl-sn-glycerol 3-phosphate [cytosol] => ADP [cytosol] + H+ [cytosol] + 1,2-dihexadecanoyl-sn-glycerol 3-phosphate [periplasm] + Phosphate [cytosol]. Phosphatidate transport via ABC system (n-C16:0, periplasm), encoded by k141_60_91.
- ATP [cytosol] + H2O [cytosol] + 1,2-dihexadec-9-enoyl-sn-glycerol 3-phosphate [cytosol] => ADP [cytosol] + H+ [cytosol] + 1,2-dihexadec-9-enoyl-sn-glycerol 3-phosphate [periplasm] + Phosphate [cytosol]. Phosphatidate transport via ABC system (n-C16:1, periplasm), encoded by k141_60_91.
- ATP [cytosol] + H2O [cytosol] + 1,2-dioctadecanoyl-sn-glycerol 3-phosphate [cytosol] => ADP [cytosol] + H+ [cytosol] + 1,2-dioctadecanoyl-sn-glycerol 3-phosphate [periplasm] + Phosphate [cytosol]. Phosphatidate transport via ABC system (n-C18:0, periplasm), encoded by k141_60_91.
- ATP [cytosol] + H2O [cytosol] + 1,2-dioctadec-11-enoyl-sn-glycerol 3-phosphate [cytosol] => ADP [cytosol] + H+ [cytosol] + 1,2-dioctadec-11-enoyl-sn-glycerol 3-phosphate [periplasm] + Phosphate [cytosol]. Phosphatidate transport via ABC system (n-C18:1, periplasm), encoded by k141_60_91.
- ATP [cytosol] + H2O [cytosol] + Phosphatidylethanolamine (didodecanoyl, n-C12:0) [cytosol] => ADP [cytosol] + H+ [cytosol] + Phosphatidylethanolamine (didodecanoyl, n-C12:0) [periplasm] + Phosphate [cytosol]. Phosphatidylethanolamine transport via ABC system (n-C12:0, periplasm), encoded by k141_60_91.
- ATP [cytosol] + H2O [cytosol] + Phosphatidylethanolamine (ditetradecanoyl, n-C14:0) [cytosol] => ADP [cytosol] + H+ [cytosol] + Phosphatidylethanolamine (ditetradecanoyl, n-C14:0) [periplasm] + Phosphate [cytosol]. Phosphatidylethanolamine transport via ABC system (n-C14:0, periplasm), encoded by k141_60_91.
- ATP [cytosol] + H2O [cytosol] + Phosphatidylethanolamine (ditetradec-7-enoyl, n-C14:1) [cytosol] => ADP [cytosol] + H+ [cytosol] + Phosphatidylethanolamine (ditetradec-7-enoyl, n-C14:1) [periplasm] + Phosphate [cytosol]. Phosphatidylethanolamine transport via ABC system (n-C14:1, periplasm), encoded by k141_60_91.
- ATP [cytosol] + H2O [cytosol] + Phosphatidylethanolamine (dihexadec-9enoyl, n-C16:1) [cytosol] => ADP [cytosol] + H+ [cytosol] + Phosphatidylethanolamine (dihexadec-9enoyl, n-C16:1) [periplasm] + Phosphate [cytosol]. Phosphatidylethanolamine transport via ABC system (n-C16:1, periplasm), encoded by k141_60_91.
- ATP [cytosol] + H2O [cytosol] + Phosphatidylethanolamine (dioctadecanoyl, n-C18:0) [cytosol] => ADP [cytosol] + H+ [cytosol] + Phosphatidylethanolamine (dioctadecanoyl, n-C18:0) [periplasm] + Phosphate [cytosol]. Phosphatidylethanolamine transport via ABC system (n-C18:0, periplasm), encoded by k141_60_91.
- ATP [cytosol] + H2O [cytosol] + Phosphatidylethanolamine (dioctadec-11-enoyl, n-C18:1) [cytosol] => ADP [cytosol] + H+ [cytosol] + Phosphatidylethanolamine (dioctadec-11-enoyl, n-C18:1) [periplasm] + Phosphate [cytosol]. Phosphatidylethanolamine transport via ABC system (n-C18:1, periplasm), encoded by k141_60_91.
- ATP [cytosol] + H2O [cytosol] + Phosphatidylglycerol (didodecanoyl, n-C12:0) [cytosol] => ADP [cytosol] + H+ [cytosol] + Phosphatidylglycerol (didodecanoyl, n-C12:0) [periplasm] + Phosphate [cytosol]. Phosphatidylglycerol transport via ABC system (n-C12:0, periplasm), encoded by k141_60_91.
- ATP [cytosol] + H2O [cytosol] + Phosphatidylglycerol (ditetradecanoyl, n-C14:0) [cytosol] => ADP [cytosol] + H+ [cytosol] + Phosphatidylglycerol (ditetradecanoyl, n-C14:0) [periplasm] + Phosphate [cytosol]. Phosphatidylglycerol transport via ABC system (n-C14:0, periplasm), encoded by k141_60_91.
- ATP [cytosol] + H2O [cytosol] + Phosphatidylglycerol (ditetradec-7-enoyl, n-C14:1) [cytosol] => ADP [cytosol] + H+ [cytosol] + Phosphatidylglycerol (ditetradec-7-enoyl, n-C14:1) [periplasm] + Phosphate [cytosol]. Phosphatidylglycerol transport via ABC system (n-C14:1, periplasm), encoded by k141_60_91.
- ATP [cytosol] + H2O [cytosol] + Phosphatidylglycerol (dihexadecanoyl, n-C16:0) [cytosol] => ADP [cytosol] + H+ [cytosol] + Phosphatidylglycerol (dihexadecanoyl, n-C16:0) [periplasm] + Phosphate [cytosol]. Phosphatidylglycerol transport via ABC system (n-C16:0, periplasm), encoded by k141_60_91.
- ATP [cytosol] + H2O [cytosol] + Phosphatidylglycerol (dihexadec-9-enoyl, n-C16:1) [cytosol] => ADP [cytosol] + H+ [cytosol] + Phosphatidylglycerol (dihexadec-9-enoyl, n-C16:1) [periplasm] + Phosphate [cytosol]. Phosphatidylglycerol transport via ABC system (n-C16:1, periplasm), encoded by k141_60_91.
- ATP [cytosol] + H2O [cytosol] + Phosphatidylglycerol (dioctadecanoyl, n-C18:0) [cytosol] => ADP [cytosol] + H+ [cytosol] + Phosphatidylglycerol (dioctadecanoyl, n-C18:0) [periplasm] + Phosphate [cytosol]. Phosphatidylglycerol transport via ABC system (n-C18:0, periplasm), encoded by k141_60_91.
- ATP [cytosol] + H2O [cytosol] + Phosphatidylglycerol (dioctadec-11-enoyl, n-C18:1) [cytosol] => ADP [cytosol] + H+ [cytosol] + Phosphatidylglycerol (dioctadec-11-enoyl, n-C18:1) [periplasm] + Phosphate [cytosol]. Phosphatidylglycerol transport via ABC system (n-C18:1, periplasm), encoded by k141_60_91.
- ATP [cytosol] + H2O [cytosol] + Phosphatidylglycerophosphate (didodecanoyl, n-C12:0) [cytosol] => ADP [cytosol] + H+ [cytosol] + Phosphatidylglycerophosphate (didodecanoyl, n-C12:0) [periplasm] + Phosphate [cytosol]. Phosphatidylglycerophosphate transport via ABC system (n-C12:0, periplasm), encoded by k141_60_91.
- ATP [cytosol] + H2O [cytosol] + Phosphatidylglycerophosphate (ditetradecanoyl, n-C14:0) [cytosol] => ADP [cytosol] + H+ [cytosol] + Phosphatidylglycerophosphate (ditetradecanoyl, n-C14:0) [periplasm] + Phosphate [cytosol]. Phosphatidylglycerophosphate transport via ABC system (n-C14:0, periplasm), encoded by k141_60_91.
- ATP [cytosol] + H2O [cytosol] + Phosphatidylglycerophosphate (ditetradec-7-enoyl, n-C14:1) [cytosol] => ADP [cytosol] + H+ [cytosol] + Phosphatidylglycerophosphate (ditetradec-7-enoyl, n-C14:1) [periplasm] + Phosphate [cytosol]. Phosphatidylglycerophosphate transport via ABC system (n-C14:1, periplasm), encoded by k141_60_91.
- ATP [cytosol] + H2O [cytosol] + Phosphatidylglycerophosphate (dihexadecanoyl, n-C16:0) [cytosol] => ADP [cytosol] + H+ [cytosol] + Phosphatidylglycerophosphate (dihexadecanoyl, n-C16:0) [periplasm] + Phosphate [cytosol]. Phosphatidylglycerophosphate transport via ABC system (n-C16:0, periplasm), encoded by k141_60_91.
- ATP [cytosol] + H2O [cytosol] + Phosphatidylglycerophosphate (dihexadec-9-enoyl, n-C16:1) [cytosol] => ADP [cytosol] + H+ [cytosol] + Phosphatidylglycerophosphate (dihexadec-9-enoyl, n-C16:1) [periplasm] + Phosphate [cytosol]. Phosphatidylglycerophosphate transport via ABC system (n-C16:1, periplasm), encoded by k141_60_91.
- ATP [cytosol] + H2O [cytosol] + Phosphatidylglycerophosphate (dioctadecanoyl, n-C18:0) [cytosol] => ADP [cytosol] + H+ [cytosol] + Phosphatidylglycerophosphate (dioctadecanoyl, n-C18:0) [periplasm] + Phosphate [cytosol]. Phosphatidylglycerophosphate transport via ABC system (n-C18:0, periplasm), encoded by k141_60_91.
- ATP [cytosol] + H2O [cytosol] + Phosphatidylglycerophosphate (dioctadec-11-enoyl, n-C18:1) [cytosol] => ADP [cytosol] + H+ [cytosol] + Phosphatidylglycerophosphate (dioctadec-11-enoyl, n-C18:1) [periplasm] + Phosphate [cytosol]. Phosphatidylglycerophosphate transport via ABC system (n-C18:1, periplasm), encoded by k141_60_91.
- 3 Sodium [periplasm] + Phosphate [periplasm] => 3 Sodium [cytosol] + Phosphate [cytosol]. Phosphate transport in via three Na+ symporter (periplasm), encoded by k141_92_9.
- H2O [cytosol] + Diphosphate [cytosol] => H+ [periplasm] + 2 Phosphate [cytosol]. Inorganic diphosphatase (one proton translocation) (periplasm) (EC 3.6.1.1), encoded by k141_60_57.
- ATP [cytosol] + H2O [cytosol] + L-Prolinylglycine [periplasm] => ADP [cytosol] + H+ [cytosol] + Phosphate [cytosol] + L-Prolinylglycine [cytosol]. L-Prolinylglycine (Pro-Gly) transport via ABC system (periplasm), encoded by k141_39_247.
- ATP [cytosol] + H2O [cytosol] + L-Proline [periplasm] => ADP [cytosol] + H+ [cytosol] + Phosphate [cytosol] + L-Proline [cytosol]. L-proline transport via ABC system (periplasm), encoded by k141_105_33 or k141_124_37 or k141_33_16 or (k141_105_32 and k141_105_33).
- ATP [cytosol] + H2O [cytosol] + Putrescine [periplasm] => ADP [cytosol] + H+ [cytosol] + Phosphate [cytosol] + Putrescine [cytosol]. Putrescine transport via ABC system (periplasm) (EC 3.6.3.31), encoded by k141_21_13 or (k141_21_13 and k141_21_14) or (k141_21_13 and k141_21_15) or (k141_21_14 and k141_21_15) or (k141_21_15 and k141_90_5) or (k141_21_13 and k141_21_14 and k141_21_15) or (k141_21_14 and k141_21_15 and k141_90_5).
- P-methyltoluene [periplasm] => P-methyltoluene [cytosol]. P methyltoluene passive diffusion, no gene assigned.
- 3 hydroxyheptanoic acid [periplasm] <=> 3 hydroxyheptanoic acid [cytosol]. R 3 Hydroxy acid transport diffusion C70   periplasm, no gene assigned.
- 3 Hydroxy 10 phenyldecanoic acid [periplasm] <=> 3 Hydroxy 10 phenyldecanoic acid [cytosol]. R 3 Hydroxyphenyl acid transport diffusion C100   periplasm, no gene assigned.
- 3 Hydroxy 5 phenylpentanoic acic [periplasm] <=> 3 Hydroxy 5 phenylpentanoic acic [cytosol]. R 3 Hydroxyphenyl acid transport diffusion C50   periplasm, no gene assigned.
- 3 Hydroxy 6 phenylhexanoic acid [periplasm] <=> 3 Hydroxy 6 phenylhexanoic acid [cytosol]. R 3 Hydroxyphenyl acid transport diffusion C60   periplasm, no gene assigned.
- 3 Hydroxy 7 phenylheptanoic acid [periplasm] <=> 3 Hydroxy 7 phenylheptanoic acid [cytosol]. R 3 Hydroxyphenyl acid transport diffusion C70   periplasm, no gene assigned.
- 3 Hydroxy 8 phenyloctanoic acid [periplasm] <=> 3 Hydroxy 8 phenyloctanoic acid [cytosol]. R 3 Hydroxyphenyl acid transport diffusion C80   periplasm, no gene assigned.
- 3 Hydroxy 9 phenylnonanoic acid [periplasm] <=> 3 Hydroxy 9 phenylnonanoic acid [cytosol]. R 3 Hydroxyphenyl acid transport diffusion C90   periplasm, no gene assigned.
- ATP [cytosol] + H2O [cytosol] + D-Ribose [periplasm] => ADP [cytosol] + H+ [cytosol] + Phosphate [cytosol] + D-Ribose [cytosol]. D-ribose transport via ABC system (periplasm) (EC 3.6.3.17), encoded by k141_113_2 or k141_79_21.
- H+ [periplasm] + L-Rhamnose [periplasm] => H+ [cytosol] + L-Rhamnose [cytosol]. L-rhamnose transport via proton symport (periplasm), encoded by k141_66_166.
- ATP [cytosol] + H2O [cytosol] + Salmochelin-S4 [cytosol] => ADP [cytosol] + H+ [cytosol] + Phosphate [cytosol] + Salmochelin-S4 [periplasm]. Salmochelin S4 transport via ABC system periplasm, encoded by k141_60_91.
- ATP [cytosol] + H2O [cytosol] + Sulfite [periplasm] => ADP [cytosol] + H+ [cytosol] + Phosphate [cytosol] + Sulfite [cytosol]. Sulfite transport via ABC system (periplasm), encoded by k141_50_4 or k141_70_9.
- Sodium [periplasm] + Sulfate [periplasm] => Sodium [cytosol] + Sulfate [cytosol]. Sulfate transport via sodium symport, encoded by k141_67_58.
- ATP [cytosol] + H2O [cytosol] + Spermidine [periplasm] => ADP [cytosol] + H+ [cytosol] + Phosphate [cytosol] + Spermidine [cytosol]. Spermidine transport via ABC system (periplasm) (EC 3.6.3.31), encoded by k141_21_13 or (k141_21_13 and k141_21_14) or (k141_21_13 and k141_21_14 and k141_21_15).
- Phosphoenolpyruvate [cytosol] + Sucrose [periplasm] => Pyruvate [cytosol] + Sucrose 6-phosphate [cytosol]. Sucrose transport via PEP:Pyr  (periplasm), encoded by k141_13_52.
- 3 H+ [periplasm] + D-tartrate [periplasm] => 3 H+ [cytosol] + D-tartrate [cytosol]. D-tartrate transport via proton symport (3 H) (periplasm), encoded by k141_123_10.
- H+ [periplasm] + Thymidine [periplasm] => H+ [cytosol] + Thymidine [cytosol]. Thymidine transport in via proton symport (periplasm), encoded by k141_124_18.
- ATP [cytosol] + H2O [cytosol] + L-Threonine [periplasm] => ADP [cytosol] + H+ [cytosol] + Phosphate [cytosol] + L-Threonine [cytosol]. L-threonine transport via ABC system (periplasm), encoded by k141_70_7 or (k141_70_7 and k141_79_21).
- 2 4 6 Trinitrotoluene [periplasm] => 2 4 6 Trinitrotoluene [cytosol]. Trinitrotoluene transport via diffusion  periplasm to cytosol  irreversible, no gene assigned.
- Toluene [periplasm] => Toluene [cytosol]. Toluene transport via diffusion, no gene assigned.
- Phosphoenolpyruvate [cytosol] + Trehalose [periplasm] => Pyruvate [cytosol] + Alpha,alpha'-Trehalose 6-phosphate [cytosol]. Trehalose transport via PEP:Pyr PTS (periplasm) (EC 2.7.1.69), encoded by k141_13_52.
- H+ [periplasm] + Tetracycline [periplasm] => H+ [cytosol] + Tetracycline [cytosol]. Tetracycline transport, no gene assigned.
- H+ [periplasm] + Urate [periplasm] => H+ [cytosol] + Urate [cytosol]. Uric acid transporter, encoded by k141_24_33.
- H+ [periplasm] + Uracil [periplasm] => H+ [cytosol] + Uracil [cytosol]. Uracil transport in via proton symport (periplasm), encoded by k141_24_33 or k141_39_73.
- Urea [periplasm] <=> Urea [cytosol]. Urea transport via facilitate diffusion (periplasm), encoded by k141_119_113.
- H+ [periplasm] + Uridine [periplasm] => H+ [cytosol] + Uridine [cytosol]. Uridine transport in via proton symport (periplasm), encoded by k141_124_18.
- ATP [cytosol] + H2O [cytosol] + L-Valine [periplasm] => ADP [cytosol] + H+ [cytosol] + Phosphate [cytosol] + L-Valine [cytosol]. L-valine transport via ABC system (periplasm), encoded by k141_33_16 or k141_70_7 or (k141_70_7 and k141_79_21).
- H+ [periplasm] + Xanthine [periplasm] => H+ [cytosol] + Xanthine [cytosol]. Xanthine transport in via proton symport (periplasm), encoded by k141_24_33 or k141_39_73.
- H+ [periplasm] + Xanthosine [periplasm] => H+ [cytosol] + Xanthosine [cytosol]. Xanthosine transport via proton symport (periplasm), encoded by k141_124_18.
- H+ [periplasm] + D-Xylose [periplasm] => H+ [cytosol] + D-Xylose [cytosol]. D-xylose transport in via proton symport (periplasm), encoded by k141_39_192 or k141_4_30.
- H+ [periplasm] + Potassium [periplasm] + Zinc [cytosol] => H+ [cytosol] + Potassium [cytosol] + Zinc [periplasm]. Zinc transport out via antiport (periplasm), encoded by k141_103_118 or (k141_103_118 and k141_103_119).
- ATP [cytosol] + H2O [cytosol] + (2R,4S)-2-methyl-2,3,3,4-tetrahydroxytetrahydrofuran [periplasm] => ADP [cytosol] + H+ [cytosol] + (2R,4S)-2-methyl-2,3,3,4-tetrahydroxytetrahydrofuran [cytosol] + Phosphate [cytosol]. Autoinducer-2 ABC transporter, encoded by k141_79_21.
- (2R,4S)-2-methyl-2,3,3,4-tetrahydroxytetrahydrofuran [cytosol] => (2R,4S)-2-methyl-2,3,3,4-tetrahydroxytetrahydrofuran [periplasm]. Quorum signal AI-2 exporter, no gene assigned.
- L-Arabinose [periplasm] + ATP [cytosol] + H2O [cytosol] => ADP [cytosol] + L-Arabinose [cytosol] + H+ [cytosol] + Phosphate [cytosol]. L-arabinose transport via ABC system (periplasm) (EC 3.6.3.17), encoded by k141_101_68.
- L-Arabinose [cytosol] + H+ [periplasm] => L-Arabinose [periplasm] + H+ [cytosol]. L-arabinose transport via proton antiport (periplasm), encoded by k141_60_341.
- L-Arabinose [periplasm] + H+ [periplasm] => L-Arabinose [cytosol] + H+ [cytosol]. L-arabinose transport via proton symport (periplasm), encoded by k141_4_30.
- Arsenate [periplasm] + H+ [periplasm] => Arsenate [cytosol] + H+ [cytosol]. Arsenate reversible transport via symport (periplasm), encoded by k141_119_193.
- Arsenate [cytosol] + Sodium [periplasm] => Arsenate [periplasm] + Sodium [cytosol]. Arsenate transporter via sodium antiport (periplasm), no gene assigned.
- ATP [cytosol] + D-Carnitine [periplasm] + H2O [cytosol] => ADP [cytosol] + D-Carnitine [cytosol] + H+ [cytosol] + Phosphate [cytosol]. D-carnitine transport via ABC system (periplasm), encoded by k141_105_32 and k141_105_33.
- D-Carnitine [cytosol] + L-Carnitine [periplasm] => D-Carnitine [periplasm] + L-Carnitine [cytosol]. L-carnitine/D-carnitine antiporter (periplasm), no gene assigned.
- ATP [cytosol] + Chromate [periplasm] + H2O [cytosol] => ADP [cytosol] + Chromate [cytosol] + H+ [cytosol] + Phosphate [cytosol]. Chromate transport via ABC system (periplasm), encoded by k141_50_4 or k141_70_9.
- Chromate [cytosol] + H+ [periplasm] => Chromate [periplasm] + H+ [cytosol]. Chromate transport out via proton antiport (cytoplasm to periplasm), encoded by k141_105_20 and k141_58_94.
- ATP [cytosol] + L-Cysteine [cytosol] + H2O [cytosol] => ADP [cytosol] + L-Cysteine [periplasm] + H+ [cytosol] + Phosphate [cytosol]. L-cysteine export via ABC system (cytoplasm to periplasm) (EC 3.6.3.21), encoded by k141_27_3 or k141_75_20 or (k141_27_3 and k141_39_247).
- ATP [cytosol] + L-Cysteine [periplasm] + H2O [cytosol] => ADP [cytosol] + L-Cysteine [cytosol] + H+ [cytosol] + Phosphate [cytosol]. L-cysteine uptake via ABC system (periplasm) (EC 3.6.3.21), encoded by k141_60_69.
- D Arabinose [periplasm] + ATP [cytosol] + H2O [cytosol] => ADP [cytosol] + D Arabinose [cytosol] + H+ [cytosol] + Phosphate [cytosol]. D-arabinose transport via ABC system (periplasm), encoded by k141_101_68.
- D Arabinose [cytosol] + H+ [periplasm] => D Arabinose [periplasm] + H+ [cytosol]. D-arabinose transport via proton antiport (periplasm), encoded by k141_60_341.
- D Arabinose [periplasm] + H+ [periplasm] => D Arabinose [cytosol] + H+ [cytosol]. D-arabinose transport via proton symport (periplasm), encoded by k141_4_30.
- Fe2+ [periplasm] + GTP [cytosol] + H2O [cytosol] => Fe2+ [cytosol] + GDP [cytosol] + H+ [cytosol] + Phosphate [cytosol]. Iron (II) transport via ABC system (GTP) (periplasm), encoded by k141_84_37.
- Fe2+ [cytosol] + H+ [periplasm] + Potassium [periplasm] => Fe2+ [periplasm] + H+ [cytosol] + Potassium [cytosol]. Iron(II) transport out via antiport (periplasm), encoded by k141_103_118 or (k141_103_118 and k141_103_119).
- ATP [cytosol] + Glycine betaine [periplasm] + H2O [cytosol] => ADP [cytosol] + Glycine betaine [cytosol] + H+ [cytosol] + Phosphate [cytosol]. Glycine betaine transport via ABC system (periplasm), encoded by k141_105_33 or k141_50_4 or (k141_105_32 and k141_105_33) or (k141_105_31 and k141_105_32 and k141_105_33).
- Glycine betaine [cytosol] + H+ [periplasm] => Glycine betaine [periplasm] + H+ [cytosol]. Glycine betaine transport via proton antiport (periplasm), no gene assigned.
- ATP [cytosol] + H2O [cytosol] + L-Lysine [periplasm] => ADP [cytosol] + H+ [cytosol] + L-Lysine [cytosol] + Phosphate [cytosol]. L-lysine transport via ABC system (periplasm) (EC 3.6.3.21), encoded by k141_26_69 or k141_33_16 or k141_60_69.
- H+ [periplasm] + L-Lysine [cytosol] => H+ [cytosol] + L-Lysine [periplasm]. L-lysine transport out via proton antiport (cytoplasm to periplasm), encoded by k141_39_104.
- H+ [periplasm] + Melibiose [periplasm] => H+ [cytosol] + Melibiose [cytosol]. Melibiose transport in via symport (periplasm), no gene assigned.
- H+ [periplasm] + Melibiose [cytosol] => H+ [cytosol] + Melibiose [periplasm]. Melibiose transport in via antiport (periplasm), encoded by k141_60_341.
- Manganese [cytosol] => Manganese [periplasm]. Manganese transport in via permease (no H+), encoded by k141_119_256.
- H+ [periplasm] + Manganese [periplasm] => H+ [cytosol] + Manganese [cytosol]. Manganese (Mn+2) transport in via proton symport (periplasm), encoded by k141_13_38 or k141_57_37.
- ATP [cytosol] + H2O [cytosol] + Protoheme [periplasm] => ADP [cytosol] + H+ [cytosol] + Protoheme [cytosol] + Phosphate [cytosol]. Protoheme transport via ABC system  periplasm to cytosol, encoded by k141_103_50 and k141_79_92.
- ATP [cytosol] + H2O [cytosol] + Protoheme [cytosol] => ADP [cytosol] + H+ [cytosol] + Protoheme [periplasm] + Phosphate [cytosol]. Protoheme transport via ABC system (periplasm) (EC 3.6.3.41), encoded by k141_84_74.